Path2Models BMID000000141300: Glycerophospholipid metabolism
Organism: Cronobacter sakazakii (strain ATCC BAA-894)
29 reactions and 38 genes.
The model assigns no subsystems; reactions are grouped by the KEGG pathway of their KEGG reaction, so a group may be only a fragment of its pathway. Arrows are two-way because the pipeline did not curate directions.

- H(+) + CMP + 3-sn-phosphatidyl-L-serine <-> a CDP-diacylglycerol + L-serine in the intracellular. CDP-diacylglycerol:L-serine 3-phosphatidyltransferase (EC 2.7.8.8), encoded by ESA_00675 or MetaCyc_GJ80_669_MONOMER.
- H(+) + diphosphate(3-) + a CDP-diacylglycerol <-> H(+) + a 1,2-diacylglycerol-3-phosphate + CTP(3-) in the intracellular. CTP:phosphatidate cytidyltransferase (EC 2.7.7.41), encoded by ESA_03167 or MetaCyc_GJ80_3157_MONOMER.
- a 1,2-diacylglycerol-3-phosphate + CoA <-> 1-acyl-sn-glycerol 3-phosphate + acyl-CoA in the intracellular. acyl-CoA:1-acyl-sn-glycerol-3-phosphate 2-O-acyltransferase (EC 2.3.1.51), encoded by ESA_00383 or MetaCyc_GJ80_378_MONOMER.
- CoA + 1-acyl-sn-glycerol 3-phosphate <-> acyl-CoA + sn-glycerol 3-phosphate(2-) in the intracellular. acyl-CoA:sn-glycerol-3-phosphate 1-O-acyltransferase (EC 2.3.1.15), encoded by ESA_00087 or ESA_00359 or ESA_02255 or MetaCyc_GJ80_83_MONOMER or MetaCyc_GJ80_354_MONOMER or MetaCyc_GJ80_2246_MONOMER.
- H2O + sn-glycero-3-phosphoethanolamine zwitterion <-> H(+) + ethanolamine + sn-glycerol 3-phosphate(2-) in the intracellular. sn-Glycero-3-phosphoethanolamine glycerophosphohydrolase (EC 3.1.4.2, 3.1.4.46), encoded by ESA_00964 or ESA_04294.
- ethanolamine + 3-sn-phosphatidyl-L-serine <-> sn-glycero-3-phosphoethanolamine zwitterion + L-serine in the intracellular. L-1-phosphatidylethanolamine:L-serine phosphatidyltransferase (EC 2.7.8.29), encoded by ESA_00168.
- H2O + sn-glycero-3-phosphoethanolamine zwitterion <-> H(+) + fatty acid anion + 1-acyl-sn-glycero-3-phosphoethanolamine in the intracellular. Phosphatidylethanolamine 2-acylhydrolase (EC 3.1.1.4), encoded by ESA_03739 or MetaCyc_GJ80_3728_MONOMER.
- H(+) + 2-acylglycerophosphocholine + fatty acid anion <-> H(+) + a 1,2-diacyl-sn-glycero-3-phosphocholine + H2O in the intracellular. Phosphatidylcholine 1-acylhydrolase (EC 3.1.1.32), encoded by ESA_03739.
- H(+) + fatty acid anion + 1-acylglycerophosphocholine <-> H(+) + a 1,2-diacyl-sn-glycero-3-phosphocholine + H2O in the intracellular. Phosphatidylcholine 2-acylhydrolase (EC 3.1.1.4), encoded by ESA_03739 or MetaCyc_GJ80_3728_MONOMER.
- H2O + 3-sn-phosphatidyl-L-serine <-> 2-acyl-sn-glycero-3-phosphoserine + fatty acid anion in the intracellular. Phosphatidylserine 1-acylhydrolase (EC 3.1.1.32), encoded by ESA_03739.
- H2O + sn-glycero-3-phosphoethanolamine zwitterion <-> H(+) + fatty acid anion + 2-acyl-sn-glycero-3-phosphoethanolamine in the intracellular. Phosphatidylethanolamine 1-acylhydrolase (EC 3.1.1.32), encoded by ESA_03739.
- H2O + 1-acyl-sn-glycero-3-phosphoethanolamine <-> H(+) + sn-glycero-3-phosphoethanolamine zwitterion + fatty acid anion in the intracellular. 1-Acyl-sn-glycero-3-phosphoethanolamine aldehydohydrolase (EC 3.1.1.5), encoded by ESA_03735.
- H2O + 2-acyl-sn-glycero-3-phosphoethanolamine <-> sn-glycero-3-phosphoethanolamine zwitterion + fatty acid anion in the intracellular. L-2-Lysophosphatidylethanolamine aldehydohydrolase (EC 3.1.1.5), encoded by ESA_03735.
- H2O + 2-acylglycerophosphocholine <-> H(+) + L-alpha-glycerophosphocholine + fatty acid anion in the intracellular. R02744 (EC 3.1.1.5), encoded by ESA_03735 or MetaCyc_GJ80_3724_MONOMER.
- H2O + 1-acylglycerophosphocholine <-> L-alpha-glycerophosphocholine + fatty acid anion in the intracellular. 1-Acyl-sn-glycero-3-phosphocholine acylhydrolase (EC 3.1.1.4, 3.1.1.5), encoded by ESA_03735.
- H2O + L-alpha-glycerophosphocholine <-> H(+) + sn-glycerol 3-phosphate(2-) + choline in the intracellular. sn-Glycero-3-phosphocholine glycerophosphohydrolase (EC 3.1.4.2, 3.1.4.46), encoded by ESA_00964 or ESA_04294.
- H(+) + NADH(2-) + glycerone phosphate <-> sn-glycerol 3-phosphate(2-) + NAD(+) in the intracellular. sn-Glycerol-3-phosphate:NAD+ 2-oxidoreductase (EC 1.1.1.261, 1.1.1.8, 1.1.1.94), encoded by ESA_04119.
- H(+) + NADPH + glycerone phosphate <-> NADP(+) + sn-glycerol 3-phosphate(2-) in the intracellular. sn-Glycerol-3-phosphate:NADP+ 2-oxidoreductase (EC 1.1.1.261, 1.1.1.94), encoded by ESA_04119 or MetaCyc_GJ80_4109_MONOMER or MetaCyc_GJ80_4306_MONOMER.
- H(+) + sn-glycerol 3-phosphate(2-) + FAD <-> H(+) + FADH2 + glycerone phosphate in the intracellular. sn-Glycerol-3-phosphate:(acceptor) 2-oxidoreductase (EC 1.1.5.3, 1.1.99.5), encoded by ESA_04316.
- H2O + 3-(3-sn-phosphatidyl)-sn-glycerol 1-phosphate <-> sn-glycerol 3-phosphate(2-) + phosphate in the intracellular. Phosphatidylglycerophosphate phosphohydrolase (EC 3.1.3.27), encoded by ESA_01576 or ESA_02884 or MetaCyc_GJ80_1571_MONOMER.
- H(+) + CMP + 3-(3-sn-phosphatidyl)-sn-glycerol 1-phosphate <-> a CDP-diacylglycerol + sn-glycerol 3-phosphate(2-) in the intracellular. CDP-diacylglycerol:sn-glycerol-3-phosphate 3-phosphatidyltransferase (EC 2.7.8.5), encoded by ESA_01311 or MetaCyc_GJ80_1306_MONOMER.
- H2O + a CDP-diacylglycerol <-> 2 H(+) + a 1,2-diacylglycerol-3-phosphate + CMP in the intracellular. CDP-diacylglycerol phosphatidylhydrolase (EC 3.6.1.26), encoded by ESA_04129 or MetaCyc_GJ80_4119_MONOMER.
- H(+) + a 1,2-diacylglycerol-3-phosphate + ADP <-> ATP + 1,2-diacyl-sn-glycerol in the intracellular. ATP:1,2-diacylglycerol 3-phosphotransferase (EC 2.7.1.107), encoded by ESA_00088.
- 1,2-diacyl-sn-glycerol + phosphate <-> a 1,2-diacylglycerol-3-phosphate + H2O in the intracellular. 1,2-diacyl-sn-glycerol 3-phosphate phosphohydrolase (EC 3.1.3.4, 3.1.3.81), encoded by ESA_00088.
- H(+) + a 1,2-diacylglycerol-3-phosphate + CDP <-> 1,2-diacyl-sn-glycerol + CTP(3-) in the intracellular. CTP:1,2-diacyl-sn-glycerol 3-phosphotransferase (EC 2.7.1.174), encoded by ESA_00088.
- H(+) + CMP + a cardiolipin <-> a CDP-diacylglycerol + sn-glycerol 3-phosphate(2-) in the intracellular. CDP-diacylglycerol:phosphatidylglycerol 3-phosphatidyltransferase (EC 2.7.8.-, 2.7.8.5), encoded by ESA_01548 or ESA_02556 or MetaCyc_GJ80_1543_MONOMER.
- alditol + a cardiolipin <-> 2 sn-glycerol 3-phosphate(2-) in the intracellular. R07390 (EC 2.7.8.-), encoded by ESA_01548 or ESA_02556 or MetaCyc_GJ80_1543_MONOMER or MetaCyc_GJ80_2547_MONOMER.
- H(+) + 3-sn-phosphatidyl-L-serine <-> CO(2) + sn-glycero-3-phosphoethanolamine zwitterion in the intracellular. Phsophatidyl-L-serine carboxy-lyase (EC 4.1.1.65), encoded by ESA_00168 or MetaCyc_GJ80_164_MONOMER.
- 2-acyl-sn-glycero-3-phosphoethanolamine + acyl-[acyl-carrier protein] <-> sn-glycero-3-phosphoethanolamine zwitterion + holo-[acyl-carrier protein] in the intracellular. 2-Acyl-sn-glycero-3-phosphoethanolamine O-acyltransferase (EC 2.3.1.40), encoded by ESA_00472 or MetaCyc_GJ80_467_MONOMER.

Genes: ESA_00675, MetaCyc_GJ80_669_MONOMER, ESA_00383, MetaCyc_GJ80_378_MONOMER, ESA_00087, ESA_00359, ESA_02255, MetaCyc_GJ80_83_MONOMER, MetaCyc_GJ80_354_MONOMER, MetaCyc_GJ80_2246_MONOMER, ESA_00088, ESA_03739, MetaCyc_GJ80_3728_MONOMER, ESA_00964, ESA_04294, ESA_04119, MetaCyc_GJ80_4109_MONOMER, MetaCyc_GJ80_4306_MONOMER, ESA_04316, ESA_01576, ESA_02884, MetaCyc_GJ80_1571_MONOMER, ESA_03735, ESA_03167, MetaCyc_GJ80_3157_MONOMER, MetaCyc_GJ80_3724_MONOMER, ESA_00168, MetaCyc_GJ80_164_MONOMER, ESA_00472, MetaCyc_GJ80_467_MONOMER, ESA_04129, MetaCyc_GJ80_4119_MONOMER, ESA_01311, MetaCyc_GJ80_1306_MONOMER, ESA_01548, ESA_02556, MetaCyc_GJ80_1543_MONOMER, MetaCyc_GJ80_2547_MONOMER